Purine catabolism in Coprococcus eutactus ATCC 27759
Subsystem of AGORA2 Coprococcus eutactus ATCC 27759, a genome-scale metabolic model of Coprococcus eutactus ATCC 27759, version 2.01. It holds 7 reactions and 3 genes.

1. 5aizc decarboxylase (5AIZCDC), EC 4.1.1.21
   5-amino-1-(5-phospho-D-ribosyl)imidazole-4-carboxylate + H+ -> 5-amino-1-(5-phospho-D-ribosyl)imidazole + CO2  (cytosol)
   Genes: 411474.6.peg.251

2. Purine-Nucleoside Phosphorylase (Deoxyadenosine) (PUNP2), EC 2.4.2.1
   2-deoxyadenosine + phosphate <-> 2-Deoxy-D-ribose 1-phosphate + Adenine  (cytosol)
   Genes: 411474.6.peg.1082

3. Purine-Nucleoside Phosphorylase (Deoxyguanosine) (PUNP4), EC 2.4.2.1, 2.4.2.4
   Deoxyguanosine + phosphate <-> 2-Deoxy-D-ribose 1-phosphate + Guanine  (cytosol)
   Genes: 411474.6.peg.1082

4. Purine-Nucleoside Phosphorylase (Deoxyinosine) (PUNP6), EC 2.4.2.1, 2.4.2.4
   Deoxyinosine + phosphate <-> 2-Deoxy-D-ribose 1-phosphate + Hypoxanthine  (cytosol)
   Genes: 411474.6.peg.1082

5. Purine-Nucleoside Phosphorylase (Inosine) (PUNP5), EC 2.4.2.1, 2.4.2.15
   Inosine + phosphate <-> Hypoxanthine + alpha-D-Ribose 1-phosphate  (cytosol)
   Genes: 411474.6.peg.1082

6. Purine-Nucleoside Phosphorylase (Guanosine) (PUNP3), EC 2.4.2.1, 2.4.2.15
   Guanosine + phosphate <-> Guanine + alpha-D-Ribose 1-phosphate  (cytosol)
   Genes: 411474.6.peg.1082

7. xanthine phosphoribosyltransferase (XPPT), EC 2.4.2.22, 2.4.2.8
   5-Phospho-alpha-D-ribose 1-diphosphate + Xanthine -> Diphosphate + Xanthosine 5-phosphate  (cytosol)
   Genes: 411474.6.607.peg